SRR9222407.asm1 (Gibbons-Lab/2021_microbiome_course_data): Metabolite Repair
Organism: an organism or community that the file does not name
8 reactions and 2 genes.
The model file names no subsystems; reactions are grouped by the subsystem or pathway that their identifiers have in BiGG, VMH, KEGG or MetaCyc, so a group may be only a fragment of its pathway.

1. NADH hydratase (NADHHR)
   H2O + NADH => (R)-NADHX  (cytosol)
   Genes: k141_2195_5 (can also be spontaneous)

2. NADHX epimerase (NADHXE)
   Adenosine 5'-(3-{5-[(2S)-5-carbamoyl-2-hydroxy-3,4-dihydropyridin-1-yl]-5-deoxy-?-D-ribofuranosyl} dihydrogen diphosphate) <=> (R)-NADHX  (cytosol)
   Genes: k141_2027_3

3. NADH hydratase (NADHHS)
   H2O + NADH => Adenosine 5'-(3-{5-[(2S)-5-carbamoyl-2-hydroxy-3,4-dihydropyridin-1-yl]-5-deoxy-?-D-ribofuranosyl} dihydrogen diphosphate)  (cytosol)
   Genes: k141_2195_5 (can also be spontaneous)

4. NADHX dehydratase (NADHXD)
   ADP + Adenosine 5'-(3-{5-[(2S)-5-carbamoyl-2-hydroxy-3,4-dihydropyridin-1-yl]-5-deoxy-?-D-ribofuranosyl} dihydrogen diphosphate) => AMP + H+ + NADH + Phosphate  (cytosol)
   Genes: k141_2027_3

5. NADPH hydratase (NADPHHR)
   H2O + NADPH => (R)-NADPHX  (cytosol)
   Genes: k141_2195_5 (can also be spontaneous)

6. NADPHX epimerase (NADPHXE)
   (R)-NADPHX <=> (S)-NADPHX  (cytosol)
   Genes: k141_2027_3

7. NADPHX dehydratase (NADPHXD)
   ADP + (S)-NADPHX => AMP + H+ + NADPH + Phosphate  (cytosol)
   Genes: k141_2027_3

8. NADPH hydratase (NADPHHS)
   H2O + NADPH => (S)-NADPHX  (cytosol)
   Genes: k141_2195_5 (can also be spontaneous)

Genes: k141_2195_5, k141_2027_3